# Biotin metabolism - Streptomyces sp. CFMR 7
KEGG pathway scz00780
Organism: Streptomyces sp. CFMR 7 (Prokaryotes > Bacteria > Actinomycetota > Streptomyces)
The steps and any description are KEGG's general ones. This genome's genes are matched to them by orthology.
Class: Metabolism > Metabolism of cofactors and vitamins

[Biotin biosynthesis, pimeloyl-ACP/CoA => biotin (module M00123, complete in this genome)]
1. Pimeloyl-[acyl-carrier protein] => 8-Amino-7-oxononanoate. Pimeloyl-[acyl-carrier protein] + L-Alanine <=> 8-Amino-7-oxononanoate + Acyl-carrier protein + CO2 (R10124, EC 2.3.1.47). Catalysed by 8-amino-7-oxononanoate synthase: ABE83_31585.
2. New starting compound: Pimeloyl-CoA => 8-Amino-7-oxononanoate. Pimeloyl-CoA + L-Alanine <=> 8-Amino-7-oxononanoate + CoA + CO2 (R03210, EC 2.3.1.47). Catalysed by 8-amino-7-oxononanoate synthase: ABE83_31585.
3. 8-Amino-7-oxononanoate => 7,8-Diaminononanoate. S-Adenosyl-L-methionine + 8-Amino-7-oxononanoate <=> S-Adenosyl-4-methylthio-2-oxobutanoate + 7,8-Diaminononanoate (R03231, EC 2.6.1.62). Catalysed by adenosylmethionine---8-amino-7-oxononanoate aminotransferase: ABE83_31575.
4. 7,8-Diaminononanoate => Dethiobiotin. ATP + 7,8-Diaminononanoate + CO2 <=> ADP + Orthophosphate + Dethiobiotin (R03182, EC 6.3.3.3). Catalysed by dethiobiotin synthetase: ABE83_31570.
5. Dethiobiotin => Biotin. Dethiobiotin + Sulfur donor + 2 S-Adenosyl-L-methionine + 2 e- + 2 H+ <=> Biotin + 2 L-Methionine + 2 5'-Deoxyadenosine (R01078, EC 2.8.1.6). Catalysed by biotin synthase: ABE83_31580.

[Further reactions]
- Malonyl-[acp] methyl ester => 3-Ketoglutaryl-[acp] methyl ester. Malonyl-[acp] methyl ester + Malonyl-[acyl-carrier protein] <=> 3-Ketoglutaryl-[acp] methyl ester + CO2 + Acyl-carrier protein (R10115, EC 2.3.1.179). Catalysed by 3-oxoacyl-[acyl-carrier-protein] synthase II: ABE83_03200, ABE83_34450, ABE83_33045, ABE83_24345, ABE83_25985, ABE83_04880, ABE83_05750, ABE83_19430, ABE83_33030.
- 3-Ketoglutaryl-[acp] methyl ester => 3-Hydroxyglutaryl-[acp] methyl ester. 3-Ketoglutaryl-[acp] methyl ester + NADPH + H+ <=> 3-Hydroxyglutaryl-[acp] methyl ester + NADP+ (R10116, EC 1.1.1.100). Catalysed by 3-oxoacyl-[acyl-carrier protein] reductase: ABE83_02135, ABE83_31295, fabG (ABE83_21295), ABE83_15365, ABE83_28795, ABE83_28885, ABE83_34440, ABE83_27910, ABE83_04900, ABE83_19400, ABE83_08685, ABE83_05435.
- Glutaryl-[acp] methyl ester => 3-Ketopimeloyl-[acp] methyl ester. Glutaryl-[acp] methyl ester + Malonyl-[acyl-carrier protein] <=> 3-Ketopimeloyl-[acp] methyl ester + CO2 + Acyl-carrier protein (R10119, EC 2.3.1.179). Catalysed by 3-oxoacyl-[acyl-carrier-protein] synthase II: ABE83_03200, ABE83_34450, ABE83_33045, ABE83_24345, ABE83_25985, ABE83_04880, ABE83_05750, ABE83_19430, ABE83_33030.
- 3-Ketopimeloyl-[acp] methyl ester => 3-Hydroxypimeloyl-[acp] methyl ester. 3-Ketopimeloyl-[acp] methyl ester + NADPH + H+ <=> 3-Hydroxypimeloyl-[acp] methyl ester + NADP+ (R10120, EC 1.1.1.100). Catalysed by 3-oxoacyl-[acyl-carrier protein] reductase: ABE83_02135, ABE83_31295, fabG, ABE83_15365, ABE83_28795, ABE83_28885, ABE83_34440, ABE83_27910, ABE83_04900, ABE83_19400, ABE83_08685, ABE83_05435.
- 8-Amino-7-(carboxyamino)nonanoate => Dethiobiotin. 8-Amino-7-(carboxyamino)nonanoate + ATP <=> Dethiobiotin + ADP + Orthophosphate (R12934, EC 6.3.3.3). Catalysed by dethiobiotin synthetase: ABE83_31570.
- Biotin => Biotinyl-5'-AMP. ATP + Biotin <=> Diphosphate + Biotinyl-5'-AMP (R01074, EC 6.3.4.15). Catalysed by BirA family transcriptional regulator, biotin operon repressor / biotin---[acetyl-CoA-carboxylase] ligase: ABE83_12750.
- Biotinyl-5'-AMP => Holo-[carboxylase]. Biotinyl-5'-AMP + Apo-[carboxylase] <=> AMP + Holo-[carboxylase] (R05145, EC 6.3.4.15). Catalysed by BirA family transcriptional regulator, biotin operon repressor / biotin---[acetyl-CoA-carboxylase] ligase: ABE83_12750.

[Modules complete in this genome]
- Biotin biosynthesis, pimeloyl-ACP/CoA => biotin (M00123)
